Citric Acid Cycle in an organism or community that the file does not name
Subsystem of NT5072 (franciscozorrilla/melanie_screen_GEMs), a genome-scale metabolic model of an organism or community that the file does not name. It holds 4 reactions and 3 genes.
The model file names no subsystems; reactions are grouped by the subsystem or pathway that their identifiers have in BiGG, VMH, KEGG or MetaCyc, so a group may be only a fragment of its pathway.

reaction | equation | compartment | EC | gene rule | PMID
ACITL: ATP-Citrate lyase | ATP + Citrate + CoA => Acetyl-CoA + ADP + Oxaloacetate + Phosphate | cytosol | 4.1.3.6 | - | -
AKGDb: Oxoglutarate dehydrogenase (dihydrolipoamide S-succinyltransferase) | CoA + S Succinyldihydrolipoamide => Succinyl-CoA + Dihydrolipoamide | cytosol | 2.3.1.61 | NZ_JVGP01000037_1_75 | -
AKGDH: 2-Oxogluterate dehydrogenase | 2-Oxoglutarate + CoA + NAD+ => CO2 + NADH + Succinyl-CoA | cytosol | 2.3.1.61 | NZ_JVGP01000027_1_27 or NZ_JVGP01000037_1_76 or (NZ_JVGP01000027_1_27 and NZ_JVGP01000037_1_75) | -
FUM: Fumarase | Fumarate + H2O <=> L-Malate | cytosol | 4.2.1.2 | - | -

Genes: NZ_JVGP01000037_1_75, NZ_JVGP01000027_1_27, NZ_JVGP01000037_1_76